# De Novo Triacylglycerol Biosynthesis TG(i-21:0/a-17:0/i-19:0) (SMP0041168, PW042072)

Organism: Homo sapiens
Category: Metabolic

## Summary
A triglyceride (TG, triacylglycerol, TAG, or triacylglyceride) is an ester derived from glycerol and three fatty acids. Triglycerides are the main constituents of body fat in humans and other animals, as well as vegetable fat. They are also present in the blood to enable the bidirectional transference of adipose fat and blood glucose from the liver, and are a major component of human skin oils. (Wikipedia) De novo biosynthesis of triglycerides is also known as the phosphatidic acid pathway, and it is mainly associated with the liver and adipose tissue. All membrane-localized enzymes are coloured dark green in the image. First, dihydroxyacetone phosphate (or glycerone phosphate) from glycolysis is used by the cytosolic enzyme glycerol-3-phosphate dehydrogenase [NAD(+)] to synthesize sn-glycerol 3-phosphate. Second, the mitochondrial outer membrane enzyme glycerol-3-phosphate acyltransferase esterifies an acyl-group to the sn-1 position of sn-glycerol 3-phosphate to form 1-acyl-sn-glycerol 3-phosphate (lysophosphatidic acid or LPA). The next three steps are localized to the endoplasmic reticulum membrane. The enzyme 1-acyl-sn-glycerol-3-phosphate acyltransferase converts LPA into phosphatidic acid (1,2-diacyl-sn-glycerol 3-phosphate) by esterifying an acyl-group to the sn-2 position of the glycerol backbone. Next, magnesium-dependent phosphatidate phosphatase catalyzes the conversion of phosphatidic acid into diacylglycerol. Last, the enzyme diacylglycerol O-acyltransferase synthesizes triacylglycerol from diacylglycerol and a fatty acyl-CoA.

## Steps
1. NADH + Dihydroxyacetone phosphate + Hydrogen Ion => NAD + Glycerol 3-phosphate; enzyme: Glycerol-3-phosphate dehydrogenase [NAD(+)], cytoplasmic (GPD1)
2. Isoheneicosanoyl-CoA + Glycerol 3-phosphate => Coenzyme A + LPA(i-21:0/0:0); enzyme: Glycerol-3-phosphate acyltransferase 1, mitochondrial (GPAM)
3. Anteisoheptadecanoyl-CoA + LPA(i-21:0/0:0) => Coenzyme A + PA(i-21:0/a-17:0); enzyme: 1-acyl-sn-glycerol-3-phosphate acyltransferase alpha (AGPAT1)
4. Water + PA(i-21:0/a-17:0) => DG(i-21:0/a-17:0/0:0) + Phosphate; enzyme: Phosphatidate phosphatase LPIN1 (LPIN1)
5. DG(i-21:0/a-17:0/0:0) + Isononadecanoyl-CoA => Coenzyme A + TG(i-21:0/a-17:0/i-19:0); enzyme: Diacylglycerol O-acyltransferase 1 (DGAT1)

## Linked pathways
Glycolysis via Dihydroxyacetone phosphate

## Proteins
Glycerol-3-phosphate acyltransferase 1, mitochondrial (GPAM, Q9HCL2); Glycerol-3-phosphate dehydrogenase [NAD(+)], cytoplasmic (GPD1, P21695); 1-acyl-sn-glycerol-3-phosphate acyltransferase alpha (AGPAT1, Q99943); Diacylglycerol O-acyltransferase 1 (DGAT1, O75907); Phosphatidate phosphatase LPIN1 (LPIN1, Q14693)

## Metabolites
Anteisoheptadecanoyl-CoA; Coenzyme A; DG(i-21:0/a-17:0/0:0); Dihydroxyacetone phosphate; Glycerol 3-phosphate; Hydrogen Ion; Isoheneicosanoyl-CoA; Isononadecanoyl-CoA; LPA(i-21:0/0:0); NAD; NADH; PA(i-21:0/a-17:0); Phosphate; TG(i-21:0/a-17:0/i-19:0); Water

## References
PMID 18238778, PMID 21873652, PMID 16214399, PMID 8944226, PMID 24549054, PMID 7772607, PMID 14702039, PMID 17974005